One subsystem of E. coli iJR904 (bioasp/meneco-pp), a genome-scale metabolic model of an organism or community that the file does not name: 6 reactions.
The model file names no subsystems; reactions are grouped by the subsystem or pathway that their identifiers have in BiGG, VMH, KEGG or MetaCyc, so a group may be only a fragment of its pathway.

- 2-Oxoglutarate + ala-L <-> Pyruvate + glu-L in the cytosol. L-alanine transaminase (EC 2.6.1.2), no gene assigned.
- 2-Oxoglutarate + asp-L <-> glu-L + Oxaloacetate in the cytosol. Aspartate transaminase (EC 2.6.1.1), no gene assigned.
- asn-L + H2O -> asp-L + Ammonium in the periplasm. L-asparaginase (EC 3.5.1.1, 3.5.1.38, 3.5.5.4), no gene assigned.
- asp-L + ATP C10H12N5O13P3 + gln-L + H2O -> H+ + glu-L + Diphosphate + asn-L + AMP C10H12N5O7P in the cytosol. Asparagine synthase (glutamine-hydrolysing) (EC 6.3.5.4), no gene assigned.
- asp-L + ATP C10H12N5O13P3 + Ammonium -> H+ + Diphosphate + asn-L + AMP C10H12N5O7P in the cytosol. Asparagine synthetase (EC 6.3.1.1, 6.3.5.4), no gene assigned.
- ala-D + Flavin adenine dinucleotide oxidized + H2O -> Pyruvate + Flavin adenine dinucleotide reduced + Ammonium in the cytosol. D-Amino acid dehydrogenase (EC 1.4.99.1), no gene assigned.

Subsystem: Alanine and Aspartate Metabolism